One subsystem of ecModel (SysBioChalmers/EnzymeConstrained_humanModels), a genome-scale metabolic model of Homo sapiens: 440 reactions and 3 genes (part 1 of 2).

1. (arm)
   butyryl-CoA + L-carnitine -> pmet_HMR_0159  (cytosol)
   Genes: CPT1A or CPT1C or CPT1B

2. (No1)
   pmet_HMR_0159 [cytosol] + 0.0057438 prot_P50416 [extracellular] -> CoA [cytosol] + O-butanoylcarnitine [cytosol]
   Genes: CPT1A

3. (reversible) (arm)
   CoA + O-butanoylcarnitine -> pmet_HMR_0159_REV  (cytosol)
   Genes: CPT1A or CPT1C or CPT1B

4. (reversible) (No1)
   0.0057438 prot_P50416 [extracellular] + pmet_HMR_0159_REV [cytosol] -> butyryl-CoA [cytosol] + L-carnitine [cytosol]
   Genes: CPT1A

5. (arm)
   (9E)-tetradecenoyl-CoA + L-carnitine -> pmet_HMR_2611  (cytosol)
   Genes: CPT1A or CPT1C or CPT1B

6. (No1)
   0.0057438 prot_P50416 [extracellular] + pmet_HMR_2611 [cytosol] -> CoA [cytosol] + tetradecenoylcarnitine(5) [cytosol]
   Genes: CPT1A

7. (reversible) (arm)
   CoA + tetradecenoylcarnitine(5) -> pmet_HMR_2611_REV  (cytosol)
   Genes: CPT1A or CPT1C or CPT1B

8. (reversible) (No1)
   0.0057438 prot_P50416 [extracellular] + pmet_HMR_2611_REV [cytosol] -> (9E)-tetradecenoyl-CoA [cytosol] + L-carnitine [cytosol]
   Genes: CPT1A

9. (arm)
   (7Z)-tetradecenoyl-CoA + L-carnitine -> pmet_HMR_2614  (cytosol)
   Genes: CPT1A or CPT1C or CPT1B

10. (No1)
   0.0057438 prot_P50416 [extracellular] + pmet_HMR_2614 [cytosol] -> CoA [cytosol] + tetradecenoylcarnitine(7) [cytosol]
   Genes: CPT1A

11. (reversible) (arm)
   CoA + tetradecenoylcarnitine(7) -> pmet_HMR_2614_REV  (cytosol)
   Genes: CPT1A or CPT1C or CPT1B

12. (reversible) (No1)
   0.0057438 prot_P50416 [extracellular] + pmet_HMR_2614_REV [cytosol] -> (7Z)-tetradecenoyl-CoA [cytosol] + L-carnitine [cytosol]
   Genes: CPT1A

13. (arm)
   5-tetradecenoyl-CoA + L-carnitine -> pmet_HMR_2620  (cytosol)
   Genes: CPT1A or CPT1C or CPT1B

14. (No1)
   0.0057438 prot_P50416 [extracellular] + pmet_HMR_2620 [cytosol] -> CoA [cytosol] + tetradecenoylcarnitine(9) [cytosol]
   Genes: CPT1A

15. (reversible) (arm)
   CoA + tetradecenoylcarnitine(9) -> pmet_HMR_2620_REV  (cytosol)
   Genes: CPT1A or CPT1C or CPT1B

16. (reversible) (No1)
   0.0057438 prot_P50416 [extracellular] + pmet_HMR_2620_REV [cytosol] -> 5-tetradecenoyl-CoA [cytosol] + L-carnitine [cytosol]
   Genes: CPT1A

17. (arm)
   7-hexadecenoyl-CoA + L-carnitine -> pmet_HMR_2633  (cytosol)
   Genes: CPT1A or CPT1C or CPT1B

18. (No1)
   0.0057438 prot_P50416 [extracellular] + pmet_HMR_2633 [cytosol] -> CoA [cytosol] + hexadecenoylcarnitine(9) [cytosol]
   Genes: CPT1A

19. (reversible) (arm)
   CoA + hexadecenoylcarnitine(9) -> pmet_HMR_2633_REV  (cytosol)
   Genes: CPT1A or CPT1C or CPT1B

20. (reversible) (No1)
   0.0057438 prot_P50416 [extracellular] + pmet_HMR_2633_REV [cytosol] -> 7-hexadecenoyl-CoA [cytosol] + L-carnitine [cytosol]
   Genes: CPT1A

21. (arm)
   (10Z)-heptadecenoyl-CoA + L-carnitine -> pmet_HMR_2648  (cytosol)
   Genes: CPT1A or CPT1C or CPT1B

22. (No1)
   0.0057438 prot_P50416 [extracellular] + pmet_HMR_2648 [cytosol] -> CoA [cytosol] + heptadecenoylcarnitine(7) [cytosol]
   Genes: CPT1A

23. (reversible) (arm)
   CoA + heptadecenoylcarnitine(7) -> pmet_HMR_2648_REV  (cytosol)
   Genes: CPT1A or CPT1C or CPT1B

24. (reversible) (No1)
   0.0057438 prot_P50416 [extracellular] + pmet_HMR_2648_REV [cytosol] -> (10Z)-heptadecenoyl-CoA [cytosol] + L-carnitine [cytosol]
   Genes: CPT1A

25. (arm)
   9-heptadecenoyl-CoA + L-carnitine -> pmet_HMR_2651  (cytosol)
   Genes: CPT1A or CPT1C or CPT1B

26. (No1)
   0.0057438 prot_P50416 [extracellular] + pmet_HMR_2651 [cytosol] -> CoA [cytosol] + heptadecenoylcarnitine(8) [cytosol]
   Genes: CPT1A

27. (reversible) (arm)
   CoA + heptadecenoylcarnitine(8) -> pmet_HMR_2651_REV  (cytosol)
   Genes: CPT1A or CPT1C or CPT1B

28. (reversible) (No1)
   0.0057438 prot_P50416 [extracellular] + pmet_HMR_2651_REV [cytosol] -> 9-heptadecenoyl-CoA [cytosol] + L-carnitine [cytosol]
   Genes: CPT1A

29. (arm)
   (13Z)-octadecenoyl-CoA + L-carnitine -> pmet_HMR_2657  (cytosol)
   Genes: CPT1A or CPT1C or CPT1B

30. (No1)
   0.0057438 prot_P50416 [extracellular] + pmet_HMR_2657 [cytosol] -> CoA [cytosol] + octadecenoylcarnitine(5) [cytosol]
   Genes: CPT1A

31. (reversible) (arm)
   CoA + octadecenoylcarnitine(5) -> pmet_HMR_2657_REV  (cytosol)
   Genes: CPT1A or CPT1C or CPT1B

32. (reversible) (No1)
   0.0057438 prot_P50416 [extracellular] + pmet_HMR_2657_REV [cytosol] -> (13Z)-octadecenoyl-CoA [cytosol] + L-carnitine [cytosol]
   Genes: CPT1A

33. (arm)
   (9E)-octadecenoyl-CoA + L-carnitine -> pmet_HMR_2666  (cytosol)
   Genes: CPT1A or CPT1C or CPT1B

34. (No1)
   0.0057438 prot_P50416 [extracellular] + pmet_HMR_2666 [cytosol] -> (9E)-octadecenoylcarnitine [cytosol] + CoA [cytosol]
   Genes: CPT1A

35. (reversible) (arm)
   (9E)-octadecenoylcarnitine + CoA -> pmet_HMR_2666_REV  (cytosol)
   Genes: CPT1A or CPT1C or CPT1B

36. (reversible) (No1)
   0.0057438 prot_P50416 [extracellular] + pmet_HMR_2666_REV [cytosol] -> (9E)-octadecenoyl-CoA [cytosol] + L-carnitine [cytosol]
   Genes: CPT1A

37. (arm)
   (7Z)-octadecenoyl-CoA + L-carnitine -> pmet_HMR_2669  (cytosol)
   Genes: CPT1A or CPT1C or CPT1B

38. (No1)
   0.0057438 prot_P50416 [extracellular] + pmet_HMR_2669 [cytosol] -> CoA [cytosol] + octadecenoylcarnitine(11) [cytosol]
   Genes: CPT1A

39. (reversible) (arm)
   CoA + octadecenoylcarnitine(11) -> pmet_HMR_2669_REV  (cytosol)
   Genes: CPT1A or CPT1C or CPT1B

40. (reversible) (No1)
   0.0057438 prot_P50416 [extracellular] + pmet_HMR_2669_REV [cytosol] -> (7Z)-octadecenoyl-CoA [cytosol] + L-carnitine [cytosol]
   Genes: CPT1A

41. (arm)
   (6Z,9Z)-octadecadienoyl-CoA + L-carnitine -> pmet_HMR_2672  (cytosol)
   Genes: CPT1A or CPT1C or CPT1B

42. (No1)
   0.0057438 prot_P50416 [extracellular] + pmet_HMR_2672 [cytosol] -> (6Z,9Z)-octadecadienoylcarnitine [cytosol] + CoA [cytosol]
   Genes: CPT1A

43. (reversible) (arm)
   (6Z,9Z)-octadecadienoylcarnitine + CoA -> pmet_HMR_2672_REV  (cytosol)
   Genes: CPT1A or CPT1C or CPT1B

44. (reversible) (No1)
   0.0057438 prot_P50416 [extracellular] + pmet_HMR_2672_REV [cytosol] -> (6Z,9Z)-octadecadienoyl-CoA [cytosol] + L-carnitine [cytosol]
   Genes: CPT1A

45. (arm)
   (13Z)-eicosenoyl-CoA + L-carnitine -> pmet_HMR_2681  (cytosol)
   Genes: CPT1A or CPT1C or CPT1B

46. (No1)
   0.0057438 prot_P50416 [extracellular] + pmet_HMR_2681 [cytosol] -> CoA [cytosol] + eicosenoylcarnitine(7) [cytosol]
   Genes: CPT1A

47. (reversible) (arm)
   CoA + eicosenoylcarnitine(7) -> pmet_HMR_2681_REV  (cytosol)
   Genes: CPT1A or CPT1C or CPT1B

48. (reversible) (No1)
   0.0057438 prot_P50416 [extracellular] + pmet_HMR_2681_REV [cytosol] -> (13Z)-eicosenoyl-CoA [cytosol] + L-carnitine [cytosol]
   Genes: CPT1A

49. (arm)
   (11Z)-eicosenoyl-CoA + L-carnitine -> pmet_HMR_2684  (cytosol)
   Genes: CPT1A or CPT1C or CPT1B

50. (No1)
   0.0057438 prot_P50416 [extracellular] + pmet_HMR_2684 [cytosol] -> CoA [cytosol] + eicosenoylcarnitine(9) [cytosol]
   Genes: CPT1A

51. (reversible) (arm)
   CoA + eicosenoylcarnitine(9) -> pmet_HMR_2684_REV  (cytosol)
   Genes: CPT1A or CPT1C or CPT1B

52. (reversible) (No1)
   0.0057438 prot_P50416 [extracellular] + pmet_HMR_2684_REV [cytosol] -> (11Z)-eicosenoyl-CoA [cytosol] + L-carnitine [cytosol]
   Genes: CPT1A

53. (arm)
   9-eicosenoyl-CoA + L-carnitine -> pmet_HMR_2687  (cytosol)
   Genes: CPT1A or CPT1C or CPT1B

54. (No1)
   0.0057438 prot_P50416 [extracellular] + pmet_HMR_2687 [cytosol] -> CoA [cytosol] + eicosenoylcarnitine(11) [cytosol]
   Genes: CPT1A

55. (reversible) (arm)
   CoA + eicosenoylcarnitine(11) -> pmet_HMR_2687_REV  (cytosol)
   Genes: CPT1A or CPT1C or CPT1B

56. (reversible) (No1)
   0.0057438 prot_P50416 [extracellular] + pmet_HMR_2687_REV [cytosol] -> 9-eicosenoyl-CoA [cytosol] + L-carnitine [cytosol]
   Genes: CPT1A

57. (arm)
   (8Z,11Z)-eicosadienoyl-CoA + L-carnitine -> pmet_HMR_2690  (cytosol)
   Genes: CPT1A or CPT1C or CPT1B

58. (No1)
   0.0057438 prot_P50416 [extracellular] + pmet_HMR_2690 [cytosol] -> (8Z,11Z)-eicosadienoylcarnitine [cytosol] + CoA [cytosol]
   Genes: CPT1A

59. (reversible) (arm)
   (8Z,11Z)-eicosadienoylcarnitine + CoA -> pmet_HMR_2690_REV  (cytosol)
   Genes: CPT1A or CPT1C or CPT1B

60. (reversible) (No1)
   0.0057438 prot_P50416 [extracellular] + pmet_HMR_2690_REV [cytosol] -> (8Z,11Z)-eicosadienoyl-CoA [cytosol] + L-carnitine [cytosol]
   Genes: CPT1A

61. (arm)
   (5Z,8Z,11Z)-eicosatrienoyl-CoA + L-carnitine -> pmet_HMR_2693  (cytosol)
   Genes: CPT1A or CPT1C or CPT1B

62. (No1)
   0.0057438 prot_P50416 [extracellular] + pmet_HMR_2693 [cytosol] -> (5Z,8Z,11Z)-eicosatrienoylcarnitine [cytosol] + CoA [cytosol]
   Genes: CPT1A

63. (reversible) (arm)
   (5Z,8Z,11Z)-eicosatrienoylcarnitine + CoA -> pmet_HMR_2693_REV  (cytosol)
   Genes: CPT1A or CPT1C or CPT1B

64. (reversible) (No1)
   0.0057438 prot_P50416 [extracellular] + pmet_HMR_2693_REV [cytosol] -> (5Z,8Z,11Z)-eicosatrienoyl-CoA [cytosol] + L-carnitine [cytosol]
   Genes: CPT1A

65. (arm)
   (13Z)-docosenoyl-CoA + L-carnitine -> pmet_HMR_2705  (cytosol)
   Genes: CPT1A or CPT1C or CPT1B

66. (No1)
   0.0057438 prot_P50416 [extracellular] + pmet_HMR_2705 [cytosol] -> CoA [cytosol] + docosenoylcarnitine [cytosol]
   Genes: CPT1A

67. (reversible) (arm)
   CoA + docosenoylcarnitine -> pmet_HMR_2705_REV  (cytosol)
   Genes: CPT1A or CPT1C or CPT1B

68. (reversible) (No1)
   0.0057438 prot_P50416 [extracellular] + pmet_HMR_2705_REV [cytosol] -> (13Z)-docosenoyl-CoA [cytosol] + L-carnitine [cytosol]
   Genes: CPT1A

69. (arm)
   (11Z)-docosenoyl-CoA + L-carnitine -> pmet_HMR_2708  (cytosol)
   Genes: CPT1A or CPT1C or CPT1B

70. (No1)
   0.0057438 prot_P50416 [extracellular] + pmet_HMR_2708 [cytosol] -> CoA [cytosol] + docosenoylcarnitine(11) [cytosol]
   Genes: CPT1A

71. (reversible) (arm)
   CoA + docosenoylcarnitine(11) -> pmet_HMR_2708_REV  (cytosol)
   Genes: CPT1A or CPT1C or CPT1B

72. (reversible) (No1)
   0.0057438 prot_P50416 [extracellular] + pmet_HMR_2708_REV [cytosol] -> (11Z)-docosenoyl-CoA [cytosol] + L-carnitine [cytosol]
   Genes: CPT1A

73. (arm)
   (6Z,9Z,12Z,15Z)-octadecatetraenoyl-CoA + L-carnitine -> pmet_HMR_2714  (cytosol)
   Genes: CPT1A or CPT1C or CPT1B

74. (No1)
   0.0057438 prot_P50416 [extracellular] + pmet_HMR_2714 [cytosol] -> (6Z,9Z,12Z,15Z)-octadecatetraenoylcarnitine [cytosol] + CoA [cytosol]
   Genes: CPT1A

75. (reversible) (arm)
   (6Z,9Z,12Z,15Z)-octadecatetraenoylcarnitine + CoA -> pmet_HMR_2714_REV  (cytosol)
   Genes: CPT1A or CPT1C or CPT1B

76. (reversible) (No1)
   0.0057438 prot_P50416 [extracellular] + pmet_HMR_2714_REV [cytosol] -> (6Z,9Z,12Z,15Z)-octadecatetraenoyl-CoA [cytosol] + L-carnitine [cytosol]
   Genes: CPT1A

77. (arm)
   (8Z,11Z,14Z,17Z)-eicosatetraenoyl-CoA + L-carnitine -> pmet_HMR_2717  (cytosol)
   Genes: CPT1A or CPT1C or CPT1B

78. (No1)
   0.0057438 prot_P50416 [extracellular] + pmet_HMR_2717 [cytosol] -> (8Z,11Z,14Z,17Z)-eicosatetraenoylcarnitine [cytosol] + CoA [cytosol]
   Genes: CPT1A

79. (reversible) (arm)
   (8Z,11Z,14Z,17Z)-eicosatetraenoylcarnitine + CoA -> pmet_HMR_2717_REV  (cytosol)
   Genes: CPT1A or CPT1C or CPT1B

80. (reversible) (No1)
   0.0057438 prot_P50416 [extracellular] + pmet_HMR_2717_REV [cytosol] -> (8Z,11Z,14Z,17Z)-eicosatetraenoyl-CoA [cytosol] + L-carnitine [cytosol]
   Genes: CPT1A

81. (arm)
   (5Z,8Z,11Z,14Z,17Z)-eicosapentaenoyl-CoA + L-carnitine -> pmet_HMR_2720  (cytosol)
   Genes: CPT1A or CPT1C or CPT1B

82. (No1)
   0.0057438 prot_P50416 [extracellular] + pmet_HMR_2720 [cytosol] -> (5Z,8Z,11Z,14Z,17Z)-eicosapentaenoylcarnitine [cytosol] + CoA [cytosol]
   Genes: CPT1A

83. (reversible) (arm)
   (5Z,8Z,11Z,14Z,17Z)-eicosapentaenoylcarnitine + CoA -> pmet_HMR_2720_REV  (cytosol)
   Genes: CPT1A or CPT1C or CPT1B

84. (reversible) (No1)
   0.0057438 prot_P50416 [extracellular] + pmet_HMR_2720_REV [cytosol] -> (5Z,8Z,11Z,14Z,17Z)-eicosapentaenoyl-CoA [cytosol] + L-carnitine [cytosol]
   Genes: CPT1A

85. (arm)
   (7Z,10Z,13Z,16Z,19Z)-docosapentaenoyl-CoA + L-carnitine -> pmet_HMR_2726  (cytosol)
   Genes: CPT1A or CPT1C or CPT1B

86. (No1)
   0.0057438 prot_P50416 [extracellular] + pmet_HMR_2726 [cytosol] -> (7Z,10Z,13Z,16Z,19Z)-docosapentaenoylcarnitine [cytosol] + CoA [cytosol]
   Genes: CPT1A

87. (reversible) (arm)
   (7Z,10Z,13Z,16Z,19Z)-docosapentaenoylcarnitine + CoA -> pmet_HMR_2726_REV  (cytosol)
   Genes: CPT1A or CPT1C or CPT1B

88. (reversible) (No1)
   0.0057438 prot_P50416 [extracellular] + pmet_HMR_2726_REV [cytosol] -> (7Z,10Z,13Z,16Z,19Z)-docosapentaenoyl-CoA [cytosol] + L-carnitine [cytosol]
   Genes: CPT1A

89. (arm)
   (4Z,7Z,10Z,13Z,16Z,19Z)-docosahexaenoyl-CoA + L-carnitine -> pmet_HMR_2730  (cytosol)
   Genes: CPT1A or CPT1C or CPT1B

90. (No1)
   0.0057438 prot_P50416 [extracellular] + pmet_HMR_2730 [cytosol] -> CoA [cytosol] + docosahexaenoylcarnitine [cytosol]
   Genes: CPT1A

91. (reversible) (arm)
   CoA + docosahexaenoylcarnitine -> pmet_HMR_2730_REV  (cytosol)
   Genes: CPT1A or CPT1C or CPT1B

92. (reversible) (No1)
   0.0057438 prot_P50416 [extracellular] + pmet_HMR_2730_REV [cytosol] -> (4Z,7Z,10Z,13Z,16Z,19Z)-docosahexaenoyl-CoA [cytosol] + L-carnitine [cytosol]
   Genes: CPT1A

93. (arm)
   (11Z,14Z,17Z)-eicosatrienoyl-CoA + L-carnitine -> pmet_HMR_2733  (cytosol)
   Genes: CPT1A or CPT1C or CPT1B

94. (No1)
   0.0057438 prot_P50416 [extracellular] + pmet_HMR_2733 [cytosol] -> (11Z,14Z,17Z)-eicosatrienoylcarnitine [cytosol] + CoA [cytosol]
   Genes: CPT1A

95. (reversible) (arm)
   (11Z,14Z,17Z)-eicosatrienoylcarnitine + CoA -> pmet_HMR_2733_REV  (cytosol)
   Genes: CPT1A or CPT1C or CPT1B

96. (reversible) (No1)
   0.0057438 prot_P50416 [extracellular] + pmet_HMR_2733_REV [cytosol] -> (11Z,14Z,17Z)-eicosatrienoyl-CoA [cytosol] + L-carnitine [cytosol]
   Genes: CPT1A

97. (arm)
   13,16,19-docosatrienoyl-CoA + L-carnitine -> pmet_HMR_2736  (cytosol)
   Genes: CPT1A or CPT1C or CPT1B

98. (No1)
   0.0057438 prot_P50416 [extracellular] + pmet_HMR_2736 [cytosol] -> 13,16,19-docosatrienoylcarnitine [cytosol] + CoA [cytosol]
   Genes: CPT1A

99. (reversible) (arm)
   13,16,19-docosatrienoylcarnitine + CoA -> pmet_HMR_2736_REV  (cytosol)
   Genes: CPT1A or CPT1C or CPT1B

100. (reversible) (No1)
   0.0057438 prot_P50416 [extracellular] + pmet_HMR_2736_REV [cytosol] -> 13,16,19-docosatrienoyl-CoA [cytosol] + L-carnitine [cytosol]
   Genes: CPT1A

101. (arm)
   10,13,16,19-docosatetraenoyl-CoA + L-carnitine -> pmet_HMR_2739  (cytosol)
   Genes: CPT1A or CPT1C or CPT1B

102. (No1)
   0.0057438 prot_P50416 [extracellular] + pmet_HMR_2739 [cytosol] -> 10,13,16,19-docosatetraenoylcarnitine [cytosol] + CoA [cytosol]
   Genes: CPT1A

103. (reversible) (arm)
   10,13,16,19-docosatetraenoylcarnitine + CoA -> pmet_HMR_2739_REV  (cytosol)
   Genes: CPT1A or CPT1C or CPT1B

104. (reversible) (No1)
   0.0057438 prot_P50416 [extracellular] + pmet_HMR_2739_REV [cytosol] -> 10,13,16,19-docosatetraenoyl-CoA [cytosol] + L-carnitine [cytosol]
   Genes: CPT1A

105. (arm)
   (7Z,10Z,13Z,16Z)-docosatetraenoyl-CoA + L-carnitine -> pmet_HMR_2759  (cytosol)
   Genes: CPT1A or CPT1C or CPT1B

106. (No1)
   0.0057438 prot_P50416 [extracellular] + pmet_HMR_2759 [cytosol] -> CoA [cytosol] + ocosatetraenoylcarnitine [cytosol]
   Genes: CPT1A

107. (reversible) (arm)
   CoA + ocosatetraenoylcarnitine -> pmet_HMR_2759_REV  (cytosol)
   Genes: CPT1A or CPT1C or CPT1B

108. (reversible) (No1)
   0.0057438 prot_P50416 [extracellular] + pmet_HMR_2759_REV [cytosol] -> (7Z,10Z,13Z,16Z)-docosatetraenoyl-CoA [cytosol] + L-carnitine [cytosol]
   Genes: CPT1A

109. (arm)
   (4Z,7Z,10Z,13Z,16Z)-docosapentaenoyl-CoA + L-carnitine -> pmet_HMR_2762  (cytosol)
   Genes: CPT1A or CPT1C or CPT1B

110. (No1)
   0.0057438 prot_P50416 [extracellular] + pmet_HMR_2762 [cytosol] -> (4Z,7Z,10Z,13Z,16Z)-docosapentaenoylcarnitine [cytosol] + CoA [cytosol]
   Genes: CPT1A

111. (reversible) (arm)
   (4Z,7Z,10Z,13Z,16Z)-docosapentaenoylcarnitine + CoA -> pmet_HMR_2762_REV  (cytosol)
   Genes: CPT1A or CPT1C or CPT1B

112. (reversible) (No1)
   0.0057438 prot_P50416 [extracellular] + pmet_HMR_2762_REV [cytosol] -> (4Z,7Z,10Z,13Z,16Z)-docosapentaenoyl-CoA [cytosol] + L-carnitine [cytosol]
   Genes: CPT1A

113. (arm)
   (11Z,14Z)-eicosadienoyl-CoA + L-carnitine -> pmet_HMR_2768  (cytosol)
   Genes: CPT1A or CPT1C or CPT1B

114. (No1)
   0.0057438 prot_P50416 [extracellular] + pmet_HMR_2768 [cytosol] -> CoA [cytosol] + eicosadienoylcarnitine [cytosol]
   Genes: CPT1A

115. (reversible) (arm)
   CoA + eicosadienoylcarnitine -> pmet_HMR_2768_REV  (cytosol)
   Genes: CPT1A or CPT1C or CPT1B

116. (reversible) (No1)
   0.0057438 prot_P50416 [extracellular] + pmet_HMR_2768_REV [cytosol] -> (11Z,14Z)-eicosadienoyl-CoA [cytosol] + L-carnitine [cytosol]
   Genes: CPT1A

117. (arm)
   (13Z,16Z)-docosadienoyl-CoA + L-carnitine -> pmet_HMR_2771  (cytosol)
   Genes: CPT1A or CPT1C or CPT1B

118. (No1)
   0.0057438 prot_P50416 [extracellular] + pmet_HMR_2771 [cytosol] -> (13Z,16Z)-docosadienoylcarnitine [cytosol] + CoA [cytosol] + H+ [cytosol]
   Genes: CPT1A

119. (reversible) (arm)
   (13Z,16Z)-docosadienoylcarnitine + CoA + H+ -> pmet_HMR_2771_REV  (cytosol)
   Genes: CPT1A or CPT1C or CPT1B

120. (reversible) (No1)
   0.0057438 prot_P50416 [extracellular] + pmet_HMR_2771_REV [cytosol] -> (13Z,16Z)-docosadienoyl-CoA [cytosol] + L-carnitine [cytosol]
   Genes: CPT1A

121. (arm)
   10,13,16-docosatrienoyl-CoA + L-carnitine -> pmet_HMR_2774  (cytosol)
   Genes: CPT1A or CPT1C or CPT1B

122. (No1)
   0.0057438 prot_P50416 [extracellular] + pmet_HMR_2774 [cytosol] -> 10,13,16-docosatrienoylcarnitine [cytosol] + CoA [cytosol]
   Genes: CPT1A

123. (reversible) (arm)
   10,13,16-docosatrienoylcarnitine + CoA -> pmet_HMR_2774_REV  (cytosol)
   Genes: CPT1A or CPT1C or CPT1B

124. (reversible) (No1)
   0.0057438 prot_P50416 [extracellular] + pmet_HMR_2774_REV [cytosol] -> 10,13,16-docosatrienoyl-CoA [cytosol] + L-carnitine [cytosol]
   Genes: CPT1A

125. (arm)
   12,15,18,21-tetracosatetraenoyl-CoA + L-carnitine -> pmet_HMR_2877  (cytosol)
   Genes: CPT1A or CPT1C or CPT1B

126. (No1)
   0.0057438 prot_P50416 [extracellular] + pmet_HMR_2877 [cytosol] -> 12,15,18,21-tetracosatetraenoylcarnitine [cytosol] + CoA [cytosol]
   Genes: CPT1A

127. (reversible) (arm)
   12,15,18,21-tetracosatetraenoylcarnitine + CoA -> pmet_HMR_2877_REV  (cytosol)
   Genes: CPT1A or CPT1C or CPT1B

128. (reversible) (No1)
   0.0057438 prot_P50416 [extracellular] + pmet_HMR_2877_REV [cytosol] -> 12,15,18,21-tetracosatetraenoyl-CoA [cytosol] + L-carnitine [cytosol]
   Genes: CPT1A

129. (reversible) (arm)
   acetyl-CoA + L-carnitine -> pmet_HMR_2591_REV  (cytosol)
   Genes: CPT1A or CPT1C or CPT1B

130. (reversible) (No1)
   0.0057438 prot_P50416 [extracellular] + pmet_HMR_2591_REV [cytosol] -> CoA [cytosol] + O-acetylcarnitine [cytosol]
   Genes: CPT1A

131. (arm)
   CoA + O-acetylcarnitine -> pmet_HMR_2591  (cytosol)
   Genes: CPT1A or CPT1C or CPT1B

132. (No1)
   0.0057438 prot_P50416 [extracellular] + pmet_HMR_2591 [cytosol] -> acetyl-CoA [cytosol] + L-carnitine [cytosol]
   Genes: CPT1A

133. (reversible) (arm)
   L-carnitine + propanoyl-CoA -> pmet_HMR_2594_REV  (cytosol)
   Genes: CPT1A or CPT1C or CPT1B

134. (reversible) (No1)
   0.0057438 prot_P50416 [extracellular] + pmet_HMR_2594_REV [cytosol] -> CoA [cytosol] + O-propanoylcarnitine [cytosol]
   Genes: CPT1A

135. (arm)
   CoA + O-propanoylcarnitine -> pmet_HMR_2594  (cytosol)
   Genes: CPT1A or CPT1C or CPT1B

136. (No1)
   0.0057438 prot_P50416 [extracellular] + pmet_HMR_2594 [cytosol] -> L-carnitine [cytosol] + propanoyl-CoA [cytosol]
   Genes: CPT1A

137. (reversible) (arm)
   L-carnitine + malonyl-CoA -> pmet_HMR_2599_REV  (cytosol)
   Genes: CPT1A or CPT1C or CPT1B

138. (reversible) (No1)
   0.0057438 prot_P50416 [extracellular] + pmet_HMR_2599_REV [cytosol] -> CoA [cytosol] + malonyl-carnitin [cytosol]
   Genes: CPT1A

139. (arm)
   CoA + malonyl-carnitin -> pmet_HMR_2599  (cytosol)
   Genes: CPT1A or CPT1C or CPT1B

140. (No1)
   0.0057438 prot_P50416 [extracellular] + pmet_HMR_2599 [cytosol] -> L-carnitine [cytosol] + malonyl-CoA [cytosol]
   Genes: CPT1A

141. (reversible) (arm)
   lauroyl-CoA + L-carnitine -> pmet_HMR_2602_REV  (cytosol)
   Genes: CPT1A or CPT1C or CPT1B

142. (reversible) (No1)
   0.0057438 prot_P50416 [extracellular] + pmet_HMR_2602_REV [cytosol] -> CoA [cytosol] + dodecanoylcarnitine [cytosol]
   Genes: CPT1A

143. (arm)
   CoA + dodecanoylcarnitine -> pmet_HMR_2602  (cytosol)
   Genes: CPT1A or CPT1C or CPT1B

144. (No1)
   0.0057438 prot_P50416 [extracellular] + pmet_HMR_2602 [cytosol] -> lauroyl-CoA [cytosol] + L-carnitine [cytosol]
   Genes: CPT1A

145. (reversible) (arm)
   L-carnitine + tridecanoyl-CoA -> pmet_HMR_2605_REV  (cytosol)
   Genes: CPT1A or CPT1C or CPT1B

146. (reversible) (No1)
   0.0057438 prot_P50416 [extracellular] + pmet_HMR_2605_REV [cytosol] -> CoA [cytosol] + tridecanoylcarnitine [cytosol]
   Genes: CPT1A

147. (arm)
   CoA + tridecanoylcarnitine -> pmet_HMR_2605  (cytosol)
   Genes: CPT1A or CPT1C or CPT1B

148. (No1)
   0.0057438 prot_P50416 [extracellular] + pmet_HMR_2605 [cytosol] -> L-carnitine [cytosol] + tridecanoyl-CoA [cytosol]
   Genes: CPT1A

149. (reversible) (arm)
   L-carnitine + myristoyl-CoA -> pmet_HMR_2608_REV  (cytosol)
   Genes: CPT1A or CPT1C or CPT1B

150. (reversible) (No1)
   0.0057438 prot_P50416 [extracellular] + pmet_HMR_2608_REV [cytosol] -> CoA [cytosol] + tetradecanoylcarnitine [cytosol]
   Genes: CPT1A

151. (arm)
   CoA + tetradecanoylcarnitine -> pmet_HMR_2608  (cytosol)
   Genes: CPT1A or CPT1C or CPT1B

152. (No1)
   0.0057438 prot_P50416 [extracellular] + pmet_HMR_2608 [cytosol] -> L-carnitine [cytosol] + myristoyl-CoA [cytosol]
   Genes: CPT1A

153. (reversible) (arm)
   L-carnitine + pentadecanoyl-CoA -> pmet_HMR_2623_REV  (cytosol)
   Genes: CPT1A or CPT1C or CPT1B

154. (reversible) (No1)
   0.0057438 prot_P50416 [extracellular] + pmet_HMR_2623_REV [cytosol] -> CoA [cytosol] + pentadecanoylcarnitine [cytosol]
   Genes: CPT1A

155. (arm)
   CoA + pentadecanoylcarnitine -> pmet_HMR_2623  (cytosol)
   Genes: CPT1A or CPT1C or CPT1B

156. (No1)
   0.0057438 prot_P50416 [extracellular] + pmet_HMR_2623 [cytosol] -> L-carnitine [cytosol] + pentadecanoyl-CoA [cytosol]
   Genes: CPT1A

157. (reversible) (arm)
   L-carnitine + palmitoyl-CoA -> pmet_HMR_2626_REV  (cytosol)
   Genes: CPT1A or CPT1C or CPT1B

158. (reversible) (No1)
   0.0057438 prot_P50416 [extracellular] + pmet_HMR_2626_REV [cytosol] -> CoA [cytosol] + L-palmitoylcarnitine [cytosol]
   Genes: CPT1A

159. (arm)
   CoA + L-palmitoylcarnitine -> pmet_HMR_2626  (cytosol)
   Genes: CPT1A or CPT1C or CPT1B

160. (No1)
   0.0057438 prot_P50416 [extracellular] + pmet_HMR_2626 [cytosol] -> L-carnitine [cytosol] + palmitoyl-CoA [cytosol]
   Genes: CPT1A

161. (reversible) (arm)
   L-carnitine + palmitoleoyl-CoA -> pmet_HMR_2636_REV  (cytosol)
   Genes: CPT1A or CPT1C or CPT1B

162. (reversible) (No1)
   0.0057438 prot_P50416 [extracellular] + pmet_HMR_2636_REV [cytosol] -> CoA [cytosol] + palmitoleoyl-carnitine [cytosol]
   Genes: CPT1A

163. (arm)
   CoA + palmitoleoyl-carnitine -> pmet_HMR_2636  (cytosol)
   Genes: CPT1A or CPT1C or CPT1B

164. (No1)
   0.0057438 prot_P50416 [extracellular] + pmet_HMR_2636 [cytosol] -> L-carnitine [cytosol] + palmitoleoyl-CoA [cytosol]
   Genes: CPT1A

165. (reversible) (arm)
   heptadecanoyl-CoA + L-carnitine -> pmet_HMR_2642_REV  (cytosol)
   Genes: CPT1A or CPT1C or CPT1B

166. (reversible) (No1)
   0.0057438 prot_P50416 [extracellular] + pmet_HMR_2642_REV [cytosol] -> CoA [cytosol] + heptadecanoylcarnitine [cytosol]
   Genes: CPT1A

167. (arm)
   CoA + heptadecanoylcarnitine -> pmet_HMR_2642  (cytosol)
   Genes: CPT1A or CPT1C or CPT1B

168. (No1)
   0.0057438 prot_P50416 [extracellular] + pmet_HMR_2642 [cytosol] -> heptadecanoyl-CoA [cytosol] + L-carnitine [cytosol]
   Genes: CPT1A

169. (reversible) (arm)
   L-carnitine + stearoyl-CoA -> pmet_HMR_2654_REV  (cytosol)
   Genes: CPT1A or CPT1C or CPT1B

170. (reversible) (No1)
   0.0057438 prot_P50416 [extracellular] + pmet_HMR_2654_REV [cytosol] -> CoA [cytosol] + stearoylcarnitine [cytosol]
   Genes: CPT1A

171. (arm)
   CoA + stearoylcarnitine -> pmet_HMR_2654  (cytosol)
   Genes: CPT1A or CPT1C or CPT1B

172. (No1)
   0.0057438 prot_P50416 [extracellular] + pmet_HMR_2654 [cytosol] -> L-carnitine [cytosol] + stearoyl-CoA [cytosol]
   Genes: CPT1A

173. (reversible) (arm)
   cis-vaccenoyl-CoA + L-carnitine -> pmet_HMR_2660_REV  (cytosol)
   Genes: CPT1A or CPT1C or CPT1B

174. (reversible) (No1)
   0.0057438 prot_P50416 [extracellular] + pmet_HMR_2660_REV [cytosol] -> CoA [cytosol] + octadecenoylcarnitine(7) [cytosol]
   Genes: CPT1A

175. (arm)
   CoA + octadecenoylcarnitine(7) -> pmet_HMR_2660  (cytosol)
   Genes: CPT1A or CPT1C or CPT1B

176. (No1)
   0.0057438 prot_P50416 [extracellular] + pmet_HMR_2660 [cytosol] -> cis-vaccenoyl-CoA [cytosol] + L-carnitine [cytosol]
   Genes: CPT1A

177. (reversible) (arm)
   L-carnitine + oleoyl-CoA -> pmet_HMR_2663_REV  (cytosol)
   Genes: CPT1A or CPT1C or CPT1B

178. (reversible) (No1)
   0.0057438 prot_P50416 [extracellular] + pmet_HMR_2663_REV [cytosol] -> CoA [cytosol] + L-oleoylcarnitine [cytosol]
   Genes: CPT1A

179. (arm)
   CoA + L-oleoylcarnitine -> pmet_HMR_2663  (cytosol)
   Genes: CPT1A or CPT1C or CPT1B

180. (No1)
   0.0057438 prot_P50416 [extracellular] + pmet_HMR_2663 [cytosol] -> L-carnitine [cytosol] + oleoyl-CoA [cytosol]
   Genes: CPT1A

181. (reversible) (arm)
   L-carnitine + nonadecanoyl-CoA -> pmet_HMR_2675_REV  (cytosol)
   Genes: CPT1A or CPT1C or CPT1B

182. (reversible) (No1)
   0.0057438 prot_P50416 [extracellular] + pmet_HMR_2675_REV [cytosol] -> CoA [cytosol] + nonadecanoylcarnitine [cytosol]
   Genes: CPT1A

183. (arm)
   CoA + nonadecanoylcarnitine -> pmet_HMR_2675  (cytosol)
   Genes: CPT1A or CPT1C or CPT1B

184. (No1)
   0.0057438 prot_P50416 [extracellular] + pmet_HMR_2675 [cytosol] -> L-carnitine [cytosol] + nonadecanoyl-CoA [cytosol]
   Genes: CPT1A

185. (reversible) (arm)
   eicosanoyl-CoA + L-carnitine -> pmet_HMR_2678_REV  (cytosol)
   Genes: CPT1A or CPT1C or CPT1B

186. (reversible) (No1)
   0.0057438 prot_P50416 [extracellular] + pmet_HMR_2678_REV [cytosol] -> CoA [cytosol] + eicosanoylcarnitine [cytosol]
   Genes: CPT1A

187. (arm)
   CoA + eicosanoylcarnitine -> pmet_HMR_2678  (cytosol)
   Genes: CPT1A or CPT1C or CPT1B

188. (No1)
   0.0057438 prot_P50416 [extracellular] + pmet_HMR_2678 [cytosol] -> eicosanoyl-CoA [cytosol] + L-carnitine [cytosol]
   Genes: CPT1A

189. (reversible) (arm)
   heneicosanoyl-CoA + L-carnitine -> pmet_HMR_2699_REV  (cytosol)
   Genes: CPT1A or CPT1C or CPT1B

190. (reversible) (No1)
   0.0057438 prot_P50416 [extracellular] + pmet_HMR_2699_REV [cytosol] -> CoA [cytosol] + heneicosanoylcarnitine [cytosol]
   Genes: CPT1A

191. (arm)
   CoA + heneicosanoylcarnitine -> pmet_HMR_2699  (cytosol)
   Genes: CPT1A or CPT1C or CPT1B

192. (No1)
   0.0057438 prot_P50416 [extracellular] + pmet_HMR_2699 [cytosol] -> heneicosanoyl-CoA [cytosol] + L-carnitine [cytosol]
   Genes: CPT1A

193. (reversible) (arm)
   docosanoyl-CoA + L-carnitine -> pmet_HMR_2702_REV  (cytosol)
   Genes: CPT1A or CPT1C or CPT1B

194. (reversible) (No1)
   0.0057438 prot_P50416 [extracellular] + pmet_HMR_2702_REV [cytosol] -> CoA [cytosol] + docosanoylcarnitine [cytosol]
   Genes: CPT1A

195. (arm)
   CoA + docosanoylcarnitine -> pmet_HMR_2702  (cytosol)
   Genes: CPT1A or CPT1C or CPT1B

196. (No1)
   0.0057438 prot_P50416 [extracellular] + pmet_HMR_2702 [cytosol] -> docosanoyl-CoA [cytosol] + L-carnitine [cytosol]
   Genes: CPT1A

197. (reversible) (arm)
   L-carnitine + linolenoyl-CoA -> pmet_HMR_2711_REV  (cytosol)
   Genes: CPT1A or CPT1C or CPT1B

198. (reversible) (No1)
   0.0057438 prot_P50416 [extracellular] + pmet_HMR_2711_REV [cytosol] -> CoA [cytosol] + octadecatrienoylcarnitine [cytosol]
   Genes: CPT1A

199. (arm)
   CoA + octadecatrienoylcarnitine -> pmet_HMR_2711  (cytosol)
   Genes: CPT1A or CPT1C or CPT1B

200. (No1)
   0.0057438 prot_P50416 [extracellular] + pmet_HMR_2711 [cytosol] -> L-carnitine [cytosol] + linolenoyl-CoA [cytosol]
   Genes: CPT1A

201. (reversible) (arm)
   L-carnitine + linoleoyl-CoA -> pmet_HMR_2742_REV  (cytosol)
   Genes: CPT1A or CPT1C or CPT1B

202. (reversible) (No1)
   0.0057438 prot_P50416 [extracellular] + pmet_HMR_2742_REV [cytosol] -> CoA [cytosol] + linoleic-carnitine [cytosol]
   Genes: CPT1A

203. (arm)
   CoA + linoleic-carnitine -> pmet_HMR_2742  (cytosol)
   Genes: CPT1A or CPT1C or CPT1B

204. (No1)
   0.0057438 prot_P50416 [extracellular] + pmet_HMR_2742 [cytosol] -> L-carnitine [cytosol] + linoleoyl-CoA [cytosol]
   Genes: CPT1A

205. (reversible) (arm)
   gamma-linolenoyl-CoA + L-carnitine -> pmet_HMR_2746_REV  (cytosol)
   Genes: CPT1A or CPT1C or CPT1B

206. (reversible) (No1)
   0.0057438 prot_P50416 [extracellular] + pmet_HMR_2746_REV [cytosol] -> CoA [cytosol] + gamma-linolenoylcarnitine [cytosol]
   Genes: CPT1A

207. (arm)
   CoA + gamma-linolenoylcarnitine -> pmet_HMR_2746  (cytosol)
   Genes: CPT1A or CPT1C or CPT1B

208. (No1)
   0.0057438 prot_P50416 [extracellular] + pmet_HMR_2746 [cytosol] -> gamma-linolenoyl-CoA [cytosol] + L-carnitine [cytosol]
   Genes: CPT1A

209. (reversible) (arm)
   dihomo-gamma-linolenoyl-CoA + L-carnitine -> pmet_HMR_2752_REV  (cytosol)
   Genes: CPT1A or CPT1C or CPT1B

210. (reversible) (No1)
   0.0057438 prot_P50416 [extracellular] + pmet_HMR_2752_REV [cytosol] -> CoA [cytosol] + eicosatrienoylcarnitine [cytosol]
   Genes: CPT1A

211. (arm)
   CoA + eicosatrienoylcarnitine -> pmet_HMR_2752  (cytosol)
   Genes: CPT1A or CPT1C or CPT1B

212. (No1)
   0.0057438 prot_P50416 [extracellular] + pmet_HMR_2752 [cytosol] -> dihomo-gamma-linolenoyl-CoA [cytosol] + L-carnitine [cytosol]
   Genes: CPT1A

213. (reversible) (arm)
   arachidonyl-CoA + L-carnitine -> pmet_HMR_2755_REV  (cytosol)
   Genes: CPT1A or CPT1C or CPT1B

214. (reversible) (No1)
   0.0057438 prot_P50416 [extracellular] + pmet_HMR_2755_REV [cytosol] -> arachidonyl-carnitine [cytosol] + CoA [cytosol]
   Genes: CPT1A

215. (arm)
   arachidonyl-carnitine + CoA -> pmet_HMR_2755  (cytosol)
   Genes: CPT1A or CPT1C or CPT1B

216. (No1)
   0.0057438 prot_P50416 [extracellular] + pmet_HMR_2755 [cytosol] -> arachidonyl-CoA [cytosol] + L-carnitine [cytosol]
   Genes: CPT1A

217. (reversible) (arm)
   L-carnitine + octanoyl-CoA -> pmet_HMR_3032_REV  (cytosol)
   Genes: CPT1A or CPT1C or CPT1B

218. (reversible) (No1)
   0.0057438 prot_P50416 [extracellular] + pmet_HMR_3032_REV [cytosol] -> CoA [cytosol] + L-octanoylcarnitine [cytosol]
   Genes: CPT1A

219. (arm)
   CoA + L-octanoylcarnitine -> pmet_HMR_3032  (cytosol)
   Genes: CPT1A or CPT1C or CPT1B

220. (No1)
   0.0057438 prot_P50416 [extracellular] + pmet_HMR_3032 [cytosol] -> L-carnitine [cytosol] + octanoyl-CoA [cytosol]
   Genes: CPT1A

221. (No2)
   0.0057438 prot_Q8TCG5 [extracellular] + pmet_HMR_3032 [cytosol] -> L-carnitine [cytosol] + octanoyl-CoA [cytosol]
   Genes: CPT1C

222. (No3)
   0.0057438 prot_Q92523 [extracellular] + pmet_HMR_3032 [cytosol] -> L-carnitine [cytosol] + octanoyl-CoA [cytosol]
   Genes: CPT1B

223. (reversible) (No2)
   0.0057438 prot_Q8TCG5 [extracellular] + pmet_HMR_3032_REV [cytosol] -> CoA [cytosol] + L-octanoylcarnitine [cytosol]
   Genes: CPT1C

224. (reversible) (No3)
   0.0057438 prot_Q92523 [extracellular] + pmet_HMR_3032_REV [cytosol] -> CoA [cytosol] + L-octanoylcarnitine [cytosol]
   Genes: CPT1B

225. (No2)
   0.0057438 prot_Q8TCG5 [extracellular] + pmet_HMR_2755 [cytosol] -> arachidonyl-CoA [cytosol] + L-carnitine [cytosol]
   Genes: CPT1C

226. (No3)
   0.0057438 prot_Q92523 [extracellular] + pmet_HMR_2755 [cytosol] -> arachidonyl-CoA [cytosol] + L-carnitine [cytosol]
   Genes: CPT1B

227. (reversible) (No2)
   0.0057438 prot_Q8TCG5 [extracellular] + pmet_HMR_2755_REV [cytosol] -> arachidonyl-carnitine [cytosol] + CoA [cytosol]
   Genes: CPT1C

228. (reversible) (No3)
   0.0057438 prot_Q92523 [extracellular] + pmet_HMR_2755_REV [cytosol] -> arachidonyl-carnitine [cytosol] + CoA [cytosol]
   Genes: CPT1B

229. (No2)
   0.0057438 prot_Q8TCG5 [extracellular] + pmet_HMR_2752 [cytosol] -> dihomo-gamma-linolenoyl-CoA [cytosol] + L-carnitine [cytosol]
   Genes: CPT1C

230. (No3)
   0.0057438 prot_Q92523 [extracellular] + pmet_HMR_2752 [cytosol] -> dihomo-gamma-linolenoyl-CoA [cytosol] + L-carnitine [cytosol]
   Genes: CPT1B

231. (reversible) (No2)
   0.0057438 prot_Q8TCG5 [extracellular] + pmet_HMR_2752_REV [cytosol] -> CoA [cytosol] + eicosatrienoylcarnitine [cytosol]
   Genes: CPT1C

232. (reversible) (No3)
   0.0057438 prot_Q92523 [extracellular] + pmet_HMR_2752_REV [cytosol] -> CoA [cytosol] + eicosatrienoylcarnitine [cytosol]
   Genes: CPT1B

233. (No2)
   0.0057438 prot_Q8TCG5 [extracellular] + pmet_HMR_2746 [cytosol] -> gamma-linolenoyl-CoA [cytosol] + L-carnitine [cytosol]
   Genes: CPT1C

234. (No3)
   0.0057438 prot_Q92523 [extracellular] + pmet_HMR_2746 [cytosol] -> gamma-linolenoyl-CoA [cytosol] + L-carnitine [cytosol]
   Genes: CPT1B

235. (reversible) (No2)
   0.0057438 prot_Q8TCG5 [extracellular] + pmet_HMR_2746_REV [cytosol] -> CoA [cytosol] + gamma-linolenoylcarnitine [cytosol]
   Genes: CPT1C

Subsystem: Carnitine shuttle (cytosolic)